A KEGG organism pathway
Organism: Chlamydia muridarum Nigg3 clone G28.38.1 (Prokaryotes > Bacteria > Chlamydiota > Chlamydia)
Derived from the reference map by orthology, which does not show that the pathway is active here.

Reactions
  D-Mannose 6-phosphate <=> D-Mannose 1-phosphate (R01818, EC 5.4.2.8). Catalysed by phosphomannomutase: NC81_02870.
  D-Fructose 6-phosphate => D-Fructose 1,6-bisphosphate. ATP + D-Fructose 6-phosphate <=> ADP + D-Fructose 1,6-bisphosphate (R00756, EC 2.7.1.11). Catalysed by 6-phosphofructokinase 1: NC81_02385.
  D-Fructose 6-phosphate <=> D-Fructose 1,6-bisphosphate. Diphosphate + D-Fructose 6-phosphate <=> Orthophosphate + D-Fructose 1,6-bisphosphate (R00764, EC 2.7.1.90). Catalysed by diphosphate-dependent phosphofructokinase: NC81_02395.
  D-Fructose 1,6-bisphosphate <=> D-Glyceraldehyde 3-phosphate. D-Fructose 1,6-bisphosphate <=> Glycerone phosphate + D-Glyceraldehyde 3-phosphate (R01068, EC 4.1.2.13). Catalysed by fructose-bisphosphate aldolase, class I: NC81_02450.
  D-Glyceraldehyde 3-phosphate <=> Glycerone phosphate (R01015, EC 5.3.1.1). Catalysed by triosephosphate isomerase (TIM): NC81_03060.
  D-Fructose 1-phosphate <=> Glycerone phosphate + D-Glyceraldehyde (R02568, EC 4.1.2.13). Catalysed by fructose-bisphosphate aldolase, class I: NC81_02450.

Name of this pathway: Fructose and mannose metabolism - Chlamydia muridarum Nigg3 clone G28.38.1
KEGG pathway cmg00051
Class: Metabolism > Carbohydrate metabolism
